One subsystem of AGORA 1.03 Bifidobacterium gallicum DSM 20093, a genome-scale metabolic model of Bifidobacterium gallicum DSM 20093: 3 reactions and 2 genes.

- L-Arogenate + NAD+ <-> CO2 + NADH + L-tyrosine in the cytosol. Arogenate dehydrogenase (NAD+), encoded by 561180.4.peg.351.
- L-Arogenate + NADP+ <-> CO2 + NADPH + L-tyrosine in the cytosol. Arogenate dehydrogenase (NADP+), encoded by 561180.4.peg.351.
- 2-Oxoglutarate + L-tyrosine <-> 3-(4-hydroxyphenyl)pyruvate + L-glutamate(1-) in the cytosol. Tyrosine Transaminase (EC 2.6.1.1, 2.6.1.5, 2.6.1.57), encoded by 561180.4.peg.295.

Subsystem: Tyrosine metabolism